One subsystem of SRR9220398.asm1 (Gibbons-Lab/2021_microbiome_course_data), a genome-scale metabolic model of an organism or community that the file does not name: 50 reactions and 21 genes.
The model file names no subsystems; reactions are grouped by the subsystem or pathway that their identifiers have in BiGG, VMH, KEGG or MetaCyc, so a group may be only a fragment of its pathway.

1. Adenylate kinase (Inorganic triphosphate), EC 2.7.4.3
   AMP + Inorganic triphosphate <=> ADP + Diphosphate  (cytosol)
   Genes: k141_1437_24

2. Adenylate kinase (Inorganic triphosphate)
   AMP + Inorganic triphosphate <=> ADP + Diphosphate  (cytosol)
   Genes: k141_1437_24

3. ADPribose diphosphatase
   ADPribose + H2O => AMP + Alpha-D-Ribose 5-phosphate + 2 H+  (cytosol)
   Genes: k141_1405_4

4. NCAIR synthetase and NCAIR mutase
   5-amino-1-(5-phospho-D-ribosyl)imidazole + ATP + Bicarbonate => 5-amino-1-(5-phospho-D-ribosyl)imidazole-4-carboxylate + ADP + H+ + Phosphate  (cytosol)
   Genes: k141_620_73 and k141_620_74

5. ATP pyridoxal 5'-phosphotransferase
   ATP + Pyridoxamine => ADP + Pyridoxamine 5'-phosphate + H+  (cytosol)
   Genes: k141_494_136

6. Carbamate kinase
   ATP + CO2 + Ammonium => ADP + Carbamoyl phosphate + 2 H+  (cytosol)
   Genes: k141_613_36

7. Aspartate carbamoyltransferase
   L-Aspartate + Carbamoyl phosphate => N-Carbamoyl-L-aspartate + H+ + Phosphate  (cytosol)
   Genes: k141_304_11

8. DTTP cytidine 5'-phosphotransferase
   Cytidine + DTTP <=> CMP + DTDP + H+  (cytosol)
   Genes: k141_489_18

9. NAD kinase dTTP
   DTTP + NAD+ <=> DTDP + NADP+ + H+  (cytosol)
   Genes: k141_449_50

10. CMP deaminase, EC 3.5.4.12
   CMP + H2O + H+ => Ammonium + UMP  (cytosol)
   Genes: k141_620_34

11. CTP synthase  NH3, EC 6.3.4.2
   ATP + Ammonium + UTP => ADP + CTP + 2 H+ + Phosphate  (cytosol)
   Genes: k141_496_9

12. Cytidine kinase (ATP)
   ATP + Cytidine => ADP + CMP + H+  (cytosol)
   Genes: k141_489_18

13. Cytidine kinase (GTP)
   Cytidine + GTP => CMP + GDP + H+  (cytosol)
   Genes: k141_489_18

14. Cytidylate kinase (dCMP,dGTP)
   Cytidine + DGTP <=> CMP + DGDP + H+  (cytosol)
   Genes: k141_489_18

15. DATP cytidine 5'-phosphotransferase
   Cytidine + DATP => CMP + DADP + H+  (cytosol)
   Genes: k141_489_18

16. Deoxyadenosine kinase
   ATP + Deoxyadenosine => ADP + DAMP + H+  (cytosol)
   Genes: k141_872_5

17. DATP uridine 5'-phosphotransferase
   DATP + Uridine => DADP + UMP + H+  (cytosol)
   Genes: k141_489_18

18. DCTP cytidine 5'-phosphotransferase
   Cytidine + DCTP => CMP + DCDP + H+  (cytosol)
   Genes: k141_489_18

19. ATP deoxyguanosine 5'-phosphotransferase
   ATP + Deoxyguanosine => ADP + DGMP + H+  (cytosol)
   Genes: k141_872_5

20. DGTP uridine 5'-phosphotransferase
   DGTP + Uridine => DGDP + UMP + H+  (cytosol)
   Genes: k141_489_18

21. Dihydoorotic acid dehydrogenase NAD
   (S)-Dihydroorotate + NAD+ => H+ + NADH + Orotate  (cytosol)
   Genes: k141_304_6 and k141_304_7

22. Deoxyribokinase
   ATP + Deoxyribose => 2-Deoxy-D-ribose 5-phosphate + ADP + H+  (cytosol)
   Genes: k141_205_17

23. DTTP uridine 5'-phosphotransferase
   DTTP + Uridine => DTDP + UMP + H+  (cytosol)
   Genes: k141_489_18

24. DUTP cytidine 5'-phosphotransferase
   Cytidine + DUTP => CMP + DUDP + H+  (cytosol)
   Genes: k141_489_18

25. Deoxyuridine phosphorylase
   Deoxyuridine + Phosphate <=> 2-Deoxy-D-ribose 1-phosphate + Uracil  (cytosol)
   Genes: k141_71_14 or k141_71_23

26. Purine-nucleoside phosphorylase (Deoxyadenosine)
   Deoxyadenosine + Phosphate <=> 2-Deoxy-D-ribose 1-phosphate + Adenine  (cytosol)
   Genes: k141_71_14

27. Purine-nucleoside phosphorylase (Deoxyguanosine)
   Deoxyguanosine + Phosphate <=> 2-Deoxy-D-ribose 1-phosphate + Guanine  (cytosol)
   Genes: k141_71_14

28. Purine-nucleoside phosphorylase (Deoxyinosine)
   Deoxyinosine + Phosphate <=> 2-Deoxy-D-ribose 1-phosphate + Hypoxanthine  (cytosol)
   Genes: k141_71_14

29. Purine-nucleoside phosphorylase (Inosine)
   Inosine + Phosphate <=> Hypoxanthine + Alpha-D-Ribose 1-phosphate  (cytosol)
   Genes: k141_71_14

30. Purine-nucleoside phosphorylase (Adenosine)
   Adenosine + Phosphate <=> Adenine + Alpha-D-Ribose 1-phosphate  (cytosol)
   Genes: k141_71_14

31. Purine-nucleoside phosphorylase (Xanthosine)
   Phosphate + Xanthosine <=> Alpha-D-Ribose 1-phosphate + Xanthine  (cytosol)
   Genes: k141_71_14

32. Pyrimidine-nucleoside phosphorylase (cytosine)
   Cytidine + Phosphate <=> Cytosine + Alpha-D-Ribose 1-phosphate  (cytosol)
   Genes: k141_71_23

33. DUTP uridine 5'-phosphotransferase
   DUTP + Uridine => DUDP + UMP + H+  (cytosol)
   Genes: k141_489_18

34. Glutamyl-tRNA synthetase
   ATP + L-Glutamate + TRNA (Glu) => AMP + L-Glutamyl-tRNA(Glu) + Diphosphate  (cytosol)
   Genes: k141_434_6

35. 5-Methylcytosine aminohydrolase, EC 3.5.4.1
   5-Methylcytosine + H2O + H+ => Ammonium + Thymine  (cytosol)
   Genes: k141_1197_47

36. Nucleoside triphosphate pyrophosphorylase (ditp)
   DITP(4-) + H2O => DIMP C10H12N4O7P + Diphosphate + H+  (cytosol)
   Genes: k141_294_13

37. Nucleoside triphosphate pyrophosphorylase (xtp)
   H2O + XTP => Diphosphate + Xanthosine 5'-phosphate + H+  (cytosol)
   Genes: k141_294_13

38. Nucleoside triphosphate pyrophosphorylase (dgtp)
   DGTP + H2O => DGMP + Diphosphate + H+  (cytosol)
   Genes: k141_294_13

39. Nucleoside triphosphate pyrophosphorylase (gtp)
   GTP + H2O => GMP + Diphosphate + H+  (cytosol)
   Genes: k141_294_13

40. Nucleoside triphosphate pyrophosphorylase (utp)
   H2O + UTP => Diphosphate + UMP + H+  (cytosol)
   Genes: k141_294_13

41. Nucleoside triphosphate pyrophosphorylase (itp)
   H2O + ITP => IMP + Diphosphate + H+  (cytosol)
   Genes: k141_294_13

42. Purine-nucleoside phosphorylase (Guanosine)
   Guanosine + Phosphate => Guanine + Alpha-D-Ribose 1-phosphate  (cytosol)
   Genes: k141_71_14

43. Pyrimidine-nucleoside phosphorylase (uracil)
   Phosphate + Uridine => Alpha-D-Ribose 1-phosphate + Uracil  (cytosol)
   Genes: k141_71_23

44. UTP cytidine 5'-phosphotransferase
   Cytidine + UTP => CMP + UDP + H+  (cytosol)
   Genes: k141_489_18

45. DCTP uridine 5'-phosphotransferase
   DCTP + Uridine => DCDP + UMP + H+  (cytosol)
   Genes: k141_489_18

46. UTP uridine 5'-phosphotransferase
   Uridine + UTP => UDP + UMP + H+  (cytosol)
   Genes: k141_489_18

47. Uridine kinase (ATP:Uridine)
   ATP + Uridine => ADP + UMP + H+  (cytosol)
   Genes: k141_489_18

48. Uridine kinase (GTP:Uridine)
   GTP + Uridine => GDP + UMP + H+  (cytosol)
   Genes: k141_489_18

49. Uridine kinase (ITP:Uridine)
   ITP + Uridine => IDP + UMP + H+  (cytosol)
   Genes: k141_489_18

50. ITP cytidine 5'-phosphotransferase
   Cytidine + ITP => CMP + IDP + H+  (cytosol)
   Genes: k141_494_78

Subsystem: Nucleotide Metabolism